# Folate biosynthesis - Stenotrophomonas sp. ASS1
KEGG pathway stes00790
Organism: Stenotrophomonas sp. ASS1 (Prokaryotes > Bacteria > other Gammaproteobacteria > Stenotrophomonas)
Genes are placed on KEGG's reference pathway by orthology. The organism may not use every step.
Class: Metabolism > Metabolism of cofactors and vitamins

Tetrahydrofolate biosynthesis, GTP => THF (module M00126, complete in this genome):
1. GTP => Formamidopyrimidine nucleoside triphosphate. GTP + H2O <=> Formamidopyrimidine nucleoside triphosphate (R00428, EC 3.5.4.16). Catalysed by GTP cyclohydrolase IA: folE (MG068_20790).
2. Formamidopyrimidine nucleoside triphosphate => 2,5-Diaminopyrimidine nucleoside triphosphate. Formamidopyrimidine nucleoside triphosphate + H2O <=> 2,5-Diaminopyrimidine nucleoside triphosphate + Formate (R05046, EC 3.5.4.16). Catalysed by GTP cyclohydrolase IA: folE.
3. 2,5-Diaminopyrimidine nucleoside triphosphate <=> 2,5-Diamino-6-(5'-triphosphoryl-3',4'-trihydroxy-2'-oxopentyl)-amino-4-oxopyrimidine (R05048, EC 3.5.4.16). Catalysed by GTP cyclohydrolase IA: folE.
4. 2,5-Diamino-6-(5'-triphosphoryl-3',4'-trihydroxy-2'-oxopentyl)-amino-4-oxopyrimidine => 7,8-Dihydroneopterin 3'-triphosphate. 7,8-Dihydroneopterin 3'-triphosphate + H2O <=> 2,5-Diamino-6-(5'-triphosphoryl-3',4'-trihydroxy-2'-oxopentyl)-amino-4-oxopyrimidine (R04639, EC 3.5.4.16). Catalysed by GTP cyclohydrolase IA: folE.
5. 7,8-Dihydroneopterin 3'-triphosphate => Dihydroneopterin phosphate. Reaction R04638. No gene is listed for this step.
6. Dihydroneopterin phosphate => 7,8-Dihydroneopterin. Reaction R04621. No gene is listed for this step.
Alternative to steps 5-6: 7,8-Dihydroneopterin 3'-triphosphate => 7,8-Dihydroneopterin. 7,8-Dihydroneopterin 3'-triphosphate + 3 H2O <=> 7,8-Dihydroneopterin + 3 Orthophosphate (R04620, EC 3.1.3.1). Catalysed by alkaline phosphatase: MG068_14935, MG068_18820; alkaline phosphatase D: MG068_07600, MG068_13645.
7. 7,8-Dihydroneopterin => 6-(Hydroxymethyl)-7,8-dihydropterin. 7,8-Dihydroneopterin <=> Glycolaldehyde + 6-(Hydroxymethyl)-7,8-dihydropterin (R03504, EC 4.1.2.25). Catalysed by 7,8-dihydroneopterin aldolase/epimerase/oxygenase: folB (MG068_01675).
8. 6-(Hydroxymethyl)-7,8-dihydropterin => 6-Hydroxymethyl-7,8-dihydropterin diphosphate. ATP + 6-(Hydroxymethyl)-7,8-dihydropterin <=> AMP + 6-Hydroxymethyl-7,8-dihydropterin diphosphate (R03503, EC 2.7.6.3). Catalysed by 2-amino-4-hydroxy-6-hydroxymethyldihydropteridine diphosphokinase: folK (MG068_07750), folK (MG068_17770).
9. From the product of step 7: 6-(Hydroxymethyl)-7,8-dihydropterin => Dihydropteroate. 6-(Hydroxymethyl)-7,8-dihydropterin + 4-Aminobenzoate <=> Dihydropteroate + H2O (R03066, EC 2.5.1.15). Catalysed by dihydropteroate synthase: folP (MG068_07470).
10. From the product of step 8: 6-Hydroxymethyl-7,8-dihydropterin diphosphate => Dihydropteroate. 6-Hydroxymethyl-7,8-dihydropterin diphosphate + 4-Aminobenzoate <=> Diphosphate + Dihydropteroate (R03067, EC 2.5.1.15). Catalysed by dihydropteroate synthase: folP.
11. Dihydropteroate => Dihydrofolate. ATP + Dihydropteroate + L-Glutamate <=> ADP + Orthophosphate + Dihydrofolate (R02237, EC 6.3.2.12, 6.3.2.17). Catalysed by dihydrofolate synthase / folylpolyglutamate synthase: MG068_04045.
12. Dihydrofolate <=> Tetrahydrofolate. Tetrahydrofolate + NAD+ <=> Dihydrofolate + NADH + H+ (R00936, EC 1.5.1.3). Catalysed by dihydrofolate reductase: MG068_03330. Alternatively: Tetrahydrofolate + NADP+ <=> Dihydrofolate + NADPH + H+ (R00939, EC 1.5.1.3). Catalysed by dihydrofolate reductase: MG068_03330.

PreQ1 biosynthesis, GTP => 7-Aminomethyl-7-deazaguanine (module M00988, complete in this genome):
1. GTP => Formamidopyrimidine nucleoside triphosphate. Reaction R00428 (folE), as in step 1 of module M00126.
2. Formamidopyrimidine nucleoside triphosphate => 2,5-Diaminopyrimidine nucleoside triphosphate. Reaction R05046 (folE), as in step 2 of module M00126.
3. 2,5-Diaminopyrimidine nucleoside triphosphate => 2,5-Diamino-6-(5'-triphosphoryl-3',4'-trihydroxy-2'-oxopentyl)-amino-4-oxopyrimidine. Reaction R05048 (folE), as in step 3 of module M00126.
4. 2,5-Diamino-6-(5'-triphosphoryl-3',4'-trihydroxy-2'-oxopentyl)-amino-4-oxopyrimidine => 7,8-Dihydroneopterin 3'-triphosphate. Reaction R04639 (folE), as in step 4 of module M00126.
5. 7,8-Dihydroneopterin 3'-triphosphate => 6-Carboxy-5,6,7,8-tetrahydropterin. 7,8-Dihydroneopterin 3'-triphosphate + H2O <=> 6-Carboxy-5,6,7,8-tetrahydropterin + Acetaldehyde + Triphosphate (R09959, EC 4.1.2.50). Catalysed by 6-pyruvoyltetrahydropterin/6-carboxytetrahydropterin synthase: queD (MG068_02430).
6. 6-Carboxy-5,6,7,8-tetrahydropterin => 7-Carboxy-7-carbaguanine. 6-Carboxy-5,6,7,8-tetrahydropterin <=> 7-Carboxy-7-carbaguanine + Ammonia (R10002, EC 4.3.99.3). Catalysed by 7-carboxy-7-deazaguanine synthase: MG068_16085.
7. 7-Carboxy-7-carbaguanine => 7-Cyano-7-carbaguanine. 2 ATP + Ammonia + 7-Carboxy-7-carbaguanine <=> 2 AMP + 2 Diphosphate + 7-Cyano-7-carbaguanine (R09978, EC 6.3.4.20). Catalysed by 7-cyano-7-deazaguanine synthase: queC (MG068_16080).
8. 7-Cyano-7-carbaguanine => 7-Aminomethyl-7-carbaguanine. 7-Aminomethyl-7-carbaguanine + 2 NADP+ <=> 7-Cyano-7-carbaguanine + 2 NADPH + 2 H+ (R07605, EC 1.7.1.13). Catalysed by 7-cyano-7-deazaguanine reductase: MG068_19075.

Molybdenum cofactor biosynthesis, GTP => molybdenum cofactor (module M00880, partly present):
1. GTP => (8S)-3',8-Cyclo-7,8-dihydroguanosine 5'-triphosphate. GTP + S-Adenosyl-L-methionine + Reduced acceptor <=> (8S)-3',8-Cyclo-7,8-dihydroguanosine 5'-triphosphate + 5'-Deoxyadenosine + L-Methionine + Acceptor (R09394, EC 4.1.99.22). Catalysed by GTP 3',8-cyclase: MG068_11760.
2. (8S)-3',8-Cyclo-7,8-dihydroguanosine 5'-triphosphate => Precursor Z. (8S)-3',8-Cyclo-7,8-dihydroguanosine 5'-triphosphate + H2O <=> Precursor Z + Diphosphate (R11372, EC 4.6.1.17). Catalysed by cyclic pyranopterin monophosphate synthase: MG068_11755.
3. Precursor Z => Molybdopterin. Precursor Z + 2 Thiocarboxy-[sulfur-carrier protein] <=> Molybdopterin + 2 Sulfur-carrier protein (R09395, EC 2.8.1.12). Catalysed by molybdopterin synthase catalytic subunit: MG068_11740.
4. Molybdopterin => Adenylated molybdopterin. Reaction R09726. No gene is listed for this step.
5. Adenylated molybdopterin => Molybdoenzyme molybdenum cofactor. Adenylated molybdopterin + Molybdate <=> Molybdoenzyme molybdenum cofactor + AMP + H2O (R09735, EC 2.10.1.1). Catalysed by molybdopterin molybdotransferase: MG068_11750.

Further reactions:
GTP => 2,5-Diamino-6-(5-phospho-D-ribosylamino)pyrimidin-4(3H)-one. GTP + 4 H2O <=> Formate + 2,5-Diamino-6-(5-phospho-D-ribosylamino)pyrimidin-4(3H)-one + 2 Orthophosphate (R00425, EC 3.5.4.25). Catalysed by GTP cyclohydrolase II: ribA (MG068_18480); 3,4-dihydroxy 2-butanone 4-phosphate synthase / GTP cyclohydrolase II: ribB (MG068_02935).
7,8-Dihydroneopterin 3'-triphosphate => 6-Pyruvoyltetrahydropterin. 7,8-Dihydroneopterin 3'-triphosphate <=> 6-Pyruvoyltetrahydropterin + Triphosphate (R04286, EC 4.2.3.12). Catalysed by 6-pyruvoyltetrahydropterin/6-carboxytetrahydropterin synthase: queD.
7,8-Dihydroneopterin => 7,8-Dihydroxanthopterin. 7,8-Dihydroneopterin + Oxygen <=> 7,8-Dihydroxanthopterin + Formate + Glycolaldehyde (R11037, EC 1.13.11.81). Catalysed by 7,8-dihydroneopterin aldolase/epimerase/oxygenase: folB.
7,8-Dihydroneopterin <=> 7,8-Dihydromonapterin (R11073, EC 5.1.99.8). Catalysed by 7,8-dihydroneopterin aldolase/epimerase/oxygenase: folB.
Dihydrofolate <=> Folate. Dihydrofolate + NAD+ <=> Folate + NADH + H+ (R02235, EC 1.5.1.3). Catalysed by dihydrofolate reductase: MG068_03330.
Folate => Tetrahydrofolate. Tetrahydrofolate + 2 NAD+ <=> Folate + 2 NADH + 2 H+ (R00937, EC 1.5.1.3). Catalysed by dihydrofolate reductase: MG068_03330.
Tetrahydrofolate <=> THF-L-glutamate. ATP + Tetrahydrofolate + L-Glutamate <=> ADP + Orthophosphate + THF-L-glutamate (R00942, EC 6.3.2.17). Catalysed by dihydrofolate synthase / folylpolyglutamate synthase: MG068_04045.
Folate => Tetrahydrofolate. Tetrahydrofolate + 2 NADP+ <=> Folate + 2 NADPH + 2 H+ (R00940, EC 1.5.1.3). Catalysed by dihydrofolate reductase: MG068_03330.
Dihydrofolate <=> Folate. Dihydrofolate + NADP+ <=> Folate + NADPH + H+ (R02236, EC 1.5.1.3). Catalysed by dihydrofolate reductase: MG068_03330.
Tetrahydrobiopterin => 4a-Hydroxytetrahydrobiopterin. L-Phenylalanine + Tetrahydrobiopterin + Oxygen <=> L-Tyrosine + 4a-Hydroxytetrahydrobiopterin (R07211, EC 1.14.16.1). Catalysed by phenylalanine-4-hydroxylase: MG068_00145.
4a-Hydroxytetrahydrobiopterin => Dihydrobiopterin. 4a-Hydroxytetrahydrobiopterin <=> Dihydrobiopterin + H2O (R04734, EC 4.2.1.96). Catalysed by 4a-hydroxytetrahydrobiopterin dehydratase: MG068_13850.
7,8-Dihydrobiopterin => Tetrahydrobiopterin. Tetrahydrobiopterin + NADP+ <=> 7,8-Dihydrobiopterin + NADPH + H+ (R11765, EC 1.5.1.3, 1.5.1.33). Catalysed by dihydrofolate reductase: MG068_03330; pteridine reductase: MG068_17765.
Molybdoenzyme molybdenum cofactor => Guanylyl molybdenum cofactor. Molybdoenzyme molybdenum cofactor + GTP <=> Guanylyl molybdenum cofactor + Diphosphate (R11581, EC 2.7.7.77). Catalysed by molybdenum cofactor guanylyltransferase: MG068_11735.
Molybdoenzyme molybdenum cofactor => Cytidylyl molybdenum cofactor. Molybdoenzyme molybdenum cofactor + CTP <=> Cytidylyl molybdenum cofactor + Diphosphate (R11582, EC 2.7.7.76). Catalysed by molybdenum cofactor cytidylyltransferase: MG068_10545.
Biopterin => Tetrahydrobiopterin. Tetrahydrobiopterin + 2 NADP+ <=> Biopterin + 2 NADPH + 2 H+ (R01812, EC 1.5.1.33). Catalysed by pteridine reductase: MG068_17765.
Biopterin => 7,8-Dihydrobiopterin. 7,8-Dihydrobiopterin + NADP+ <=> Biopterin + NADPH + H+ (R12644, EC 1.5.1.33). Catalysed by pteridine reductase: MG068_17765.
Chorismate => 4-Amino-4-deoxychorismate. Chorismate + 2 L-Glutamine + H2O <=> 4-Amino-4-deoxychorismate + 2 L-Glutamate + Ammonia (R12939, EC 2.6.1.123). Catalysed by 4-amino-4-deoxychorismate synthase (2-amino-4-deoxychorismate-forming) component I: MG068_04460.
THF-polyglutamate <=> THF-polyglutamate. ATP + THF-polyglutamate(n) + L-Glutamate <=> ADP + Orthophosphate + THF-polyglutamate(n+1) (R04241, EC 6.3.2.17). Catalysed by dihydrofolate synthase / folylpolyglutamate synthase: MG068_04045.

Modules complete in this genome:
Tetrahydrofolate biosynthesis, GTP => THF (M00126)
PreQ1 biosynthesis, GTP => 7-Aminomethyl-7-deazaguanine (M00988)
